# Degradation of aromatic compounds - Dickeya zeae
KEGG pathway dzc01220
Organism: Dickeya zeae (Prokaryotes > Bacteria > Enterobacteria > Dickeya)
The steps and any description are KEGG's general ones. This genome's genes are matched to them by orthology.
Only part of this genome's gene assignments is listed here.
Class: Pathway map

[Reactions]
- Phenol => 4-Hydroxybenzoate. 4-Hydroxybenzoate <=> Phenol + CO2 (R01238, EC 4.1.1.61). Catalysed by flavin prenyltransferase: W909_13505.
- 1-Hydroxymethylnaphthalene => 1-Naphthaldehyde. 1-Hydroxymethylnaphthalene + NAD+ <=> 1-Naphthaldehyde + NADH + H+ (R06917, EC 1.1.1.1). Catalysed by S-(hydroxymethyl)glutathione dehydrogenase / alcohol dehydrogenase: W909_08295.
- (2-Naphthyl)methanol => 2-Naphthaldehyde. (2-Naphthyl)methanol + NAD+ <=> 2-Naphthaldehyde + NADH + H+ (R06927, EC 1.1.1.1). Catalysed by S-(hydroxymethyl)glutathione dehydrogenase / alcohol dehydrogenase: W909_08295.
